Pathway: Sulfur cycle - Campylobacter geochelonis
KEGG pathway cgeo01320
Organism: Campylobacter geochelonis (Prokaryotes > Bacteria > Campylobacterota > Campylobacter)
Derived from the reference map by orthology, which does not show that the pathway is active here.
Class: Pathway map

Sulfur is one of the six most common chemical elements CHNOPS that constitute living organisms. This map shows a biogeochemical cycle of sulfur compounds and how different microorganisms are responsible for chemical transformations under different environments including atmospheric, hydrospheric and lithospheric environments. Details of chemical reactions and responsible enzymes are shown in map00920 for Sulfur metabolism. Here chemical transformations are represented by KEGG modules, including sulfur reduction from elemental sulfur to hydrogen sulfide by sulfur-reducing bacteria and archaea, sulfide oxidation from hydrogen sulfide to elemental sulfur by sulfur-oxidizing phototrophs, sulfur oxidataion from thiosulfate to sulfate by sulfur-oxidizing chemotrophs, dissimilatory sulfate reduction by sulfate-reducing bacteria and archaea, and assimilatory sulfate reduction by both prokaryotes and eukaryotes excluding animals.

Reactions
* Sulfate => Adenylyl sulfate. ATP + Sulfate <=> Diphosphate + Adenylyl sulfate (R00529, EC 2.7.7.4). Catalysed by sulfate adenylyltransferase: sat (CGEO_1462).
* Thiosulfate => Tetrathionate. 2 Thiosulfate + 2 Ferricytochrome c <=> Tetrathionate + 2 Ferrocytochrome c (R00029, EC 1.8.2.2). Catalysed by thiosulfate dehydrogenase: CGEO_1395.
* Hydrogen sulfide => L-Cysteine. O-Acetyl-L-serine + Hydrogen sulfide <=> L-Cysteine + Acetate (R00897, EC 2.5.1.47). Catalysed by cysteine synthase: cysK (CGEO_1157).
* Links Tetrathionate and Thiosulfate. Tetrathionate + 2 e- <=> 2 Thiosulfate (R10150). Catalysed by tetrathionate reductase subunit A: ttrD (CGEO_0186); tetrathionate reductase subunit B: ttrE (CGEO_0187).

Modules complete in this genome
* Cysteine biosynthesis, serine => cysteine (M00021)
